A KEGG organism pathway
Organism: Pseudomonas sp. Os17 (Prokaryotes > Bacteria > other Gammaproteobacteria > Pseudomonas) (part 5 of 11)
Projected from a reference pathway through KEGG orthologs, so not all of it need apply to this organism.

Reaction sequence 65
3) N-(L-Arginino)succinate <=> L-Arginine + Fumarate. N-(L-Arginino)succinate <=> Fumarate + L-Arginine (R01086, EC 4.3.2.1). Catalysed by argininosuccinate lyase: POS17_5960.

Reaction sequence 66
1) D-Arginine <=> 5-Guanidino-2-oxopentanoate. D-Arginine + Acceptor + H2O <=> 5-Guanidino-2-oxopentanoate + Ammonia + Reduced acceptor (R11018, EC 1.4.99.6). Catalysed by D-arginine dehydrogenase: POS17_0787, POS17_1041.
2) 5-Guanidino-2-oxopentanoate <=> L-Arginine. 5-Guanidino-2-oxopentanoate + NADH + H+ + Ammonia <=> L-Arginine + NAD+ + H2O (R11031, EC 1.4.1.25). Catalysed by L-arginine dehydrogenase: POS17_1042. Alternatively: 5-Guanidino-2-oxopentanoate + NADPH + H+ + Ammonia <=> L-Arginine + NADP+ + H2O (R11032, EC 1.4.1.25). Catalysed by L-arginine dehydrogenase: POS17_1042.

Reaction sequence 67
1) UDP-N-acetyl-alpha-D-glucosamine <=> UDP-2-acetamido-4-dehydro-2,6-dideoxyglucose. UDP-N-acetyl-alpha-D-glucosamine <=> UDP-2-acetamido-4-dehydro-2,6-dideoxyglucose + H2O (R10266, EC 4.2.1.135). Catalysed by UDP-N-acetylglucosamine 4,6-dehydratase: wbpM_1 (POS17_4379).
2) UDP-2-acetamido-4-dehydro-2,6-dideoxyglucose <=> UDP-2-acetamido-2,6-dideoxy-alpha-D-glucose. UDP-2-acetamido-4-dehydro-2,6-dideoxyglucose + NADPH + H+ <=> UDP-2-acetamido-2,6-dideoxy-alpha-D-glucose + NADP+ (R12556, EC 1.1.1.426). Catalysed by UDP-N-acetyl-alpha-D-quinovosamine dehydrogenase: wbpV (POS17_4381). Alternatively: UDP-2-acetamido-4-dehydro-2,6-dideoxyglucose + NADH + H+ <=> UDP-2-acetamido-2,6-dideoxy-alpha-D-glucose + NAD+ (R12760, EC 1.1.1.426). Catalysed by UDP-N-acetyl-alpha-D-quinovosamine dehydrogenase: wbpV.

Reaction sequence 68
1) D-Fructose 6-phosphate <=> D-Mannose 6-phosphate. D-Mannose 6-phosphate <=> D-Fructose 6-phosphate (R00772, EC 5.3.1.8). Catalysed by mannose-1-phosphate guanylyltransferase / mannose-6-phosphate isomerase: POS17_1019, POS17_4296.
2) D-Mannose 6-phosphate <=> D-Mannose 1-phosphate (R01818, EC 5.4.2.8). Catalysed by phosphomannomutase / phosphoglucomutase: POS17_6011.
3) D-Mannose 1-phosphate <=> GDP-mannose. GTP + D-Mannose 1-phosphate <=> Diphosphate + GDP-mannose (R00885, EC 2.7.7.13). Catalysed by mannose-1-phosphate guanylyltransferase / mannose-6-phosphate isomerase: POS17_1019, POS17_4296.

Reaction sequence 69
1) L-Serine <=> O-Acetyl-L-serine. L-Serine + Acetyl-CoA <=> O-Acetyl-L-serine + CoA (R00586, EC 2.3.1.30). Catalysed by serine O-acetyltransferase: POS17_0261, POS17_4946.
2) O-Acetyl-L-serine + Hydrogen sulfide <=> L-Cysteine. O-Acetyl-L-serine + Hydrogen sulfide <=> L-Cysteine + Acetate (R00897, EC 2.5.1.47). Catalysed by cysteine synthase: POS17_1307, POS17_1530.

Reaction sequence 70 (genes listed for only part of it)
1) Putrescine <=> N-Acetylputrescine. Reaction R01156. No gene is listed for this step.
2) N-Acetylputrescine <=> N4-Acetylaminobutanal. N-Acetylputrescine + H2O + Oxygen <=> N4-Acetylaminobutanal + Ammonia + Hydrogen peroxide (R04025, EC 1.4.3.4). Catalysed by monoamine oxidase: POS17_1405.
3) N4-Acetylaminobutanal <=> 4-Acetamidobutanoate. N4-Acetylaminobutanal + NAD+ + H2O <=> 4-Acetamidobutanoate + NADH + H+ (R05050, EC 1.2.1.3). Catalysed by aldehyde dehydrogenase (NAD+): xylC, POS17_3802.
4) 4-Acetamidobutanoate <=> 4-Aminobutanoate. Reaction R01987. No gene is listed for this step.

Reaction sequence 71
1) L-Glutamate <=> gamma-L-Glutamyl-L-cysteine. ATP + L-Glutamate + L-Cysteine <=> ADP + Orthophosphate + gamma-L-Glutamyl-L-cysteine (R00894, EC 6.3.2.2). Catalysed by glutamate---cysteine ligase: POS17_0278.
2) gamma-L-Glutamyl-L-cysteine <=> Glutathione. ATP + gamma-L-Glutamyl-L-cysteine + Glycine <=> ADP + Orthophosphate + Glutathione (R00497, EC 6.3.2.3). Catalysed by glutathione synthase: POS17_5774.

Reaction sequence 72
1) Anthranilate <=> Catechol. Anthranilate + Oxygen + NADH + H+ <=> Catechol + Ammonia + CO2 + NAD+ (R00823, EC 1.14.12.1). Catalysed by anthranilate 1,2-dioxygenase (deaminating, decarboxylating) large subunit: antA (POS17_0748); anthranilate 1,2-dioxygenase (deaminating, decarboxylating) small subunit: antB (POS17_0747); anthranilate 1,2-dioxygenase reductase component: antC (POS17_0746). Alternatively: Anthranilate + Oxygen + NADPH + H+ <=> Catechol + Ammonia + CO2 + NADP+ (R00825, EC 1.14.12.1). Catalysed by anthranilate 1,2-dioxygenase (deaminating, decarboxylating) large subunit: antA; anthranilate 1,2-dioxygenase (deaminating, decarboxylating) small subunit: antB; anthranilate 1,2-dioxygenase reductase component: antC.

Reaction sequence 73
1) L-Proline <=> (S)-1-Pyrroline-5-carboxylate. L-Proline + Quinone <=> (S)-1-Pyrroline-5-carboxylate + Hydroquinone (R01253, EC 1.5.5.2). Catalysed by RHH-type transcriptional regulator, proline utilization regulon repressor / proline dehydrogenase / delta 1-pyrroline-5-carboxylate dehydrogenase: putA (POS17_0487).
2) (S)-1-Pyrroline-5-carboxylate <=> L-Glutamate 5-semialdehyde. L-Glutamate 5-semialdehyde <=> (S)-1-Pyrroline-5-carboxylate + H2O (R03314). Non-enzymatic.
3) L-Glutamate 5-semialdehyde <=> L-Glutamate. L-Glutamate 5-semialdehyde + NADP+ + H2O <=> L-Glutamate + NADPH + H+ (R13148, EC 1.2.1.88). Catalysed by RHH-type transcriptional regulator, proline utilization regulon repressor / proline dehydrogenase / delta 1-pyrroline-5-carboxylate dehydrogenase: putA.

Reaction sequence 74 (genes listed for only part of it)
1) Uroporphyrinogen III <=> Precorrin 2. Reaction R03194 (cobA, POS17_1885, hemX), as in step 6 of reaction sequence 22.
2) Precorrin 2 <=> Sirohydrochlorin. Reaction R03947 (cobA), as in step 7 of reaction sequence 22.
3) Sirohydrochlorin <=> Cobalt-sirohydrochlorin. Reaction R05807. No gene is listed for this step.
4) Cobalt-sirohydrochlorin <=> Cobalt-factor III. Cobalt-sirohydrochlorin + S-Adenosyl-L-methionine <=> Cobalt-factor III + S-Adenosyl-L-homocysteine (R05808, EC 2.1.1.151). Catalysed by precorrin-2/cobalt-factor-2 C20-methyltransferase: POS17_0650.
5) Cobalt-factor III <=> Cobalt-precorrin 4. S-Adenosyl-L-methionine + Cobalt-factor III + Reduced acceptor <=> S-Adenosyl-L-homocysteine + Cobalt-precorrin 4 + Acceptor (R11580, EC 2.1.1.272). Catalysed by cobalt-precorrin 5A hydrolase / cobalt-factor III methyltransferase / precorrin-3B C17-methyltransferase: POS17_0651.
6) Cobalt-precorrin 4 <=> Cobalt-precorrin 5A. Cobalt-precorrin 4 + S-Adenosyl-L-methionine <=> Cobalt-precorrin 5A + S-Adenosyl-L-homocysteine (R05810, EC 2.1.1.271). Catalysed by precorrin-4/cobalt-precorrin-4 C11-methyltransferase: POS17_3814.
7) Cobalt-precorrin 5A <=> Cobalt-precorrin 5B. Cobalt-precorrin 5A + H2O <=> Cobalt-precorrin 5B + Acetaldehyde (R07772, EC 3.7.1.12). Catalysed by cobalt-precorrin 5A hydrolase: POS17_3813; cobalt-precorrin 5A hydrolase / cobalt-factor III methyltransferase / precorrin-3B C17-methyltransferase: POS17_0651.
8) Cobalt-precorrin 5B <=> Cobalt-precorrin 6. Cobalt-precorrin 5B + S-Adenosyl-L-methionine <=> Cobalt-precorrin 6 + S-Adenosyl-L-homocysteine (R07773, EC 2.1.1.195). Catalysed by cobalt-precorrin-5B (C1)-methyltransferase: cbiD (POS17_0646).
9) Cobalt-precorrin 6 <=> Cobalt-dihydro-precorrin 6. Cobalt-precorrin 6 + NADH + H+ <=> Cobalt-dihydro-precorrin 6 + NAD+ (R05812, EC 1.3.1.106). Catalysed by precorrin-6A/cobalt-precorrin-6A reductase: POS17_0645.
10) Cobalt-dihydro-precorrin 6 <=> Cobalt-precorrin 7. Cobalt-dihydro-precorrin 6 + S-Adenosyl-L-methionine <=> Cobalt-precorrin 7 + S-Adenosyl-L-homocysteine + CO2 (R07774, EC 2.1.1.196). Catalysed by precorrin-6B C5,15-methyltransferase / cobalt-precorrin-6B C5,C15-methyltransferase: POS17_0647.
11) Cobalt-precorrin 7 <=> Cobalt-precorrin 8. Cobalt-precorrin 7 + S-Adenosyl-L-methionine <=> Cobalt-precorrin 8 + S-Adenosyl-L-homocysteine (R07775, EC 2.1.1.289). Catalysed by precorrin-6B C5,15-methyltransferase / cobalt-precorrin-6B C5,C15-methyltransferase: POS17_0647.
12) Cobalt-precorrin 8 <=> Cobyrinate (R05814, EC 5.4.99.60). Catalysed by precorrin-8X/cobalt-precorrin-8 methylmutase: cobH (POS17_0649).
13) Cobyrinate <=> Cob(II)yrinate a,c diamide. Cobyrinate + 2 L-Glutamine + 2 ATP + 2 H2O <=> Cob(II)yrinate a,c diamide + 2 L-Glutamate + 2 ADP + 2 Orthophosphate (R05815, EC 6.3.5.11). Catalysed by cobyrinic acid a,c-diamide synthase: POS17_4502.

Reaction sequence 75
1) Uroporphyrinogen III <=> Precorrin 2. Reaction R03194 (cobA, POS17_1885, hemX), as in step 6 of reaction sequence 22.
2) Precorrin 2 <=> Precorrin 3A. S-Adenosyl-L-methionine + Precorrin 2 <=> S-Adenosyl-L-homocysteine + Precorrin 3A + H+ (R03948, EC 2.1.1.130). Catalysed by precorrin-2/cobalt-factor-2 C20-methyltransferase: POS17_0650.
3) Precorrin 3A <=> Precorrin 3B. Precorrin 3A + Oxygen + NADH + H+ <=> Precorrin 3B + NAD+ + H2O (R05217, EC 1.14.13.83). Catalysed by precorrin-3B synthase: POS17_0648.
4) Precorrin 3B <=> Precorrin 4. S-Adenosyl-L-methionine + Precorrin 3B <=> S-Adenosyl-L-homocysteine + Precorrin 4 (R05180, EC 2.1.1.131). Catalysed by cobalt-precorrin 5A hydrolase / cobalt-factor III methyltransferase / precorrin-3B C17-methyltransferase: POS17_0651.
5) Precorrin 4 <=> Precorrin 5. S-Adenosyl-L-methionine + Precorrin 4 <=> S-Adenosyl-L-homocysteine + Precorrin 5 (R05181, EC 2.1.1.133). Catalysed by precorrin-4/cobalt-precorrin-4 C11-methyltransferase: POS17_3814.
6) Precorrin 5 <=> Precorrin 6X. Precorrin 6X + Acetate + S-Adenosyl-L-homocysteine <=> Precorrin 5 + S-Adenosyl-L-methionine + H2O (R05219, EC 2.1.1.152). Catalysed by precorrin-6A synthase: cobF (POS17_2223).
7) Precorrin 6X <=> Precorrin 6Y. Precorrin 6Y + NADP+ <=> Precorrin 6X + NADPH + H+ (R05150, EC 1.3.1.54). Catalysed by precorrin-6A/cobalt-precorrin-6A reductase: POS17_0645.
8) Precorrin 6Y <=> Precorrin 8X. 2 S-Adenosyl-L-methionine + Precorrin 6Y <=> 2 S-Adenosyl-L-homocysteine + Precorrin 8X + CO2 (R05149, EC 2.1.1.132). Catalysed by precorrin-6B C5,15-methyltransferase / cobalt-precorrin-6B C5,C15-methyltransferase: POS17_0647.
9) Precorrin 8X <=> Hydrogenobyrinate (R05177, EC 5.4.99.61). Catalysed by precorrin-8X/cobalt-precorrin-8 methylmutase: cobH.
10) Hydrogenobyrinate <=> Hydrogenobyrinate a,c diamide. Hydrogenobyrinate + 2 L-Glutamine + 2 ATP + 2 H2O <=> Hydrogenobyrinate a,c diamide + 2 Orthophosphate + 2 L-Glutamate + 2 ADP (R05224, EC 6.3.5.9). Catalysed by cobyrinic acid a,c-diamide synthase: POS17_4502.
11) Hydrogenobyrinate a,c diamide <=> Cob(II)yrinate a,c diamide. Hydrogenobyrinate a,c diamide + Cobalt ion + ATP + H2O <=> Cob(II)yrinate a,c diamide + Orthophosphate + ADP + H+ (R05227, EC 6.6.1.2). Catalysed by cobaltochelatase CobN: cobN (POS17_3808).

Reaction sequence 76 (genes listed for only part of it)
1) UDP-N-acetyl-alpha-D-glucosamine <=> UDP-3-O-(3-hydroxytetradecanoyl)-N-acetylglucosamine. (3R)-3-Hydroxytetradecanoyl-[acyl-carrier protein] + UDP-N-acetyl-alpha-D-glucosamine <=> Acyl-carrier protein + UDP-3-O-(3-hydroxytetradecanoyl)-N-acetylglucosamine (R04567, EC 2.3.1.129). Catalysed by UDP-N-acetylglucosamine acyltransferase: POS17_1192.
2) UDP-3-O-(3-hydroxytetradecanoyl)-N-acetylglucosamine <=> UDP-3-O-(3-hydroxytetradecanoyl)-D-glucosamine. UDP-3-O-(3-hydroxytetradecanoyl)-N-acetylglucosamine + H2O <=> UDP-3-O-(3-hydroxytetradecanoyl)-D-glucosamine + Acetate (R04587, EC 3.5.1.108). Catalysed by UDP-3-O-[3-hydroxymyristoyl] N-acetylglucosamine deacetylase: lpxC (POS17_5035).
3) UDP-3-O-(3-hydroxytetradecanoyl)-D-glucosamine <=> UDP-2,3-bis(3-hydroxytetradecanoyl)glucosamine. UDP-3-O-(3-hydroxytetradecanoyl)-D-glucosamine + (3R)-3-Hydroxytetradecanoyl-[acyl-carrier protein] <=> UDP-2,3-bis(3-hydroxytetradecanoyl)glucosamine + Acyl-carrier protein (R04550, EC 2.3.1.191). Catalysed by UDP-3-O-[3-hydroxymyristoyl] glucosamine N-acyltransferase: lpxD (POS17_1190).
4) UDP-2,3-bis(3-hydroxytetradecanoyl)glucosamine <=> Lipid X. UDP-2,3-bis(3-hydroxytetradecanoyl)glucosamine + H2O <=> UMP + Lipid X (R04549, EC 3.6.1.54). Catalysed by UDP-2,3-diacylglucosamine hydrolase: POS17_4036.
5) UDP-2,3-bis(3-hydroxytetradecanoyl)glucosamine + Lipid X <=> Lipid A disaccharide. UDP-2,3-bis(3-hydroxytetradecanoyl)glucosamine + Lipid X <=> UDP + Lipid A disaccharide (R04606, EC 2.4.1.182). Catalysed by lipid-A-disaccharide synthase: lpxB (POS17_1193).
6) Lipid A disaccharide <=> 2,3,2'3'-Tetrakis(3-hydroxytetradecanoyl)-D-glucosaminyl-1,6-beta-D-glucosamine 1,4'-bisphosphate. ATP + Lipid A disaccharide <=> ADP + 2,3,2'3'-Tetrakis(3-hydroxytetradecanoyl)-D-glucosaminyl-1,6-beta-D-glucosamine 1,4'-bisphosphate (R04657, EC 2.7.1.130). Catalysed by tetraacyldisaccharide 4'-kinase: lpxK (POS17_1792).
7) 2,3,2'3'-Tetrakis(3-hydroxytetradecanoyl)-D-glucosaminyl-1,6-beta-D-glucosamine 1,4'-bisphosphate <=> 3-Deoxy-D-manno-octulosonyl-lipid IV(A). 2,3,2'3'-Tetrakis(3-hydroxytetradecanoyl)-D-glucosaminyl-1,6-beta-D-glucosamine 1,4'-bisphosphate + CMP-3-deoxy-D-manno-octulosonate <=> 3-Deoxy-D-manno-octulosonyl-lipid IV(A) + CMP (R04658, EC 2.4.99.12). Catalysed by 3-deoxy-D-manno-octulosonic-acid transferase: POS17_0529.
8) 3-Deoxy-D-manno-octulosonyl-lipid IV(A) <=> KDO2-lipid IVA. 3-Deoxy-D-manno-octulosonyl-lipid IV(A) + CMP-3-deoxy-D-manno-octulosonate <=> KDO2-lipid IVA + CMP (R05074, EC 2.4.99.13). Catalysed by 3-deoxy-D-manno-octulosonic-acid transferase: POS17_0529.
9) KDO2-lipid IVA <=> Lauroyl-KDO2-lipid IV(A). Dodecanoyl-[acyl-carrier protein] + KDO2-lipid IVA <=> Lauroyl-KDO2-lipid IV(A) + Acyl-carrier protein (R05146, EC 2.3.1.241). Catalysed by Kdo2-lipid IVA lauroyltransferase/acyltransferase: POS17_0020, POS17_4451.
10) Lauroyl-KDO2-lipid IV(A) <=> KDO2-lipid A. Reaction R05075. No gene is listed for this step.

Reaction sequence 77 (genes listed for only part of it)
1) Acetyl-CoA <=> Pyruvate. Reaction R01196 or R10866. No gene is listed for this step.
2) Pyruvate <=> Phosphoenolpyruvate. ATP + Pyruvate + H2O <=> AMP + Phosphoenolpyruvate + Orthophosphate (R00199, EC 2.7.9.2). Catalysed by pyruvate, water dikinase: ppsA (POS17_1877).
3) Phosphoenolpyruvate <=> Oxaloacetate. Orthophosphate + Oxaloacetate <=> H2O + Phosphoenolpyruvate + CO2 (R00345, EC 4.1.1.31). Catalysed by phosphoenolpyruvate carboxylase: POS17_1151.
  Alternative to steps 2-3: Pyruvate <=> Oxaloacetate. ATP + Pyruvate + HCO3- <=> ADP + Orthophosphate + Oxaloacetate (R00344, EC 6.4.1.1). Catalysed by pyruvate carboxylase subunit A: POS17_6119; pyruvate carboxylase subunit B: POS17_6118.
4) Oxaloacetate <=> (S)-Malate. Reaction R00342. No gene is listed for this step.
5) (S)-Malate <=> Fumarate. Reaction R01082 (POS17_4778, fumC, fumC_2, POS17_4404), as in step 9 of reaction sequence 3.
6) Fumarate <=> Succinate. Reaction R02164 (sdhA, sdhB, POS17_1735, POS17_1736), as in step 8 of reaction sequence 3.
7) Succinate <=> Succinyl-CoA. Reaction R00405 (POS17_1743, sucC), as in step 7 of reaction sequence 3.
8) Succinyl-CoA <=> 2-Oxoglutarate. Reaction R01197. No gene is listed for this step.
9) 2-Oxoglutarate <=> Isocitrate. Reaction R00267 (icd_1, icd), as in step 3 of reaction sequence 3.
10) Isocitrate <=> cis-Aconitate. Reaction R01900 (acnA, POS17_2640), as in step 2 of reaction sequence 3.
11) cis-Aconitate <=> Citrate. Reaction R01325 (acnA, POS17_2640), as in step 2 of reaction sequence 3.
12) Citrate <=> (3S)-Citryl-CoA. Reaction R01322. No gene is listed for this step.
13) (3S)-Citryl-CoA <=> Oxaloacetate + Acetyl-CoA. Reaction R00354. No gene is listed for this step.

Reaction sequence 78
1) Phenylacetic acid <=> Phenylacetyl-CoA. ATP + Phenylacetic acid + CoA <=> AMP + Diphosphate + Phenylacetyl-CoA (R02539, EC 6.2.1.30). Catalysed by phenylacetate-CoA ligase: POS17_3137.
2) Phenylacetyl-CoA <=> 2-(1,2-Epoxy-1,2-dihydrophenyl)acetyl-CoA. Phenylacetyl-CoA + Oxygen + NADPH + H+ <=> 2-(1,2-Epoxy-1,2-dihydrophenyl)acetyl-CoA + H2O + NADP+ (R09838, EC 1.14.13.149). Catalysed by ring-1,2-phenylacetyl-CoA epoxidase subunit PaaA: paaG (POS17_3138); ring-1,2-phenylacetyl-CoA epoxidase subunit PaaB: POS17_3139; ring-1,2-phenylacetyl-CoA epoxidase subunit PaaC: paaI (POS17_3140); ring-1,2-phenylacetyl-CoA epoxidase subunit PaaD: paaJ (POS17_3141); ring-1,2-phenylacetyl-CoA epoxidase subunit PaaE: paaK (POS17_3142).
3) 2-(1,2-Epoxy-1,2-dihydrophenyl)acetyl-CoA <=> 2-Oxepin-2(3H)-ylideneacetyl-CoA (R09837, EC 5.3.3.18). Catalysed by 2-(1,2-epoxy-1,2-dihydrophenyl)acetyl-CoA isomerase: POS17_2707, paaB (POS17_3133).
4) 2-Oxepin-2(3H)-ylideneacetyl-CoA <=> 3-Oxo-5,6-dehydrosuberyl-CoA semialdehyde. 2-Oxepin-2(3H)-ylideneacetyl-CoA + H2O <=> 3-Oxo-5,6-dehydrosuberyl-CoA semialdehyde (R09836, EC 3.3.2.12). Catalysed by oxepin-CoA hydrolase / 3-oxo-5,6-dehydrosuberyl-CoA semialdehyde dehydrogenase: paaN (POS17_3145).
5) 3-Oxo-5,6-dehydrosuberyl-CoA semialdehyde <=> 3-Oxo-5,6-dehydrosuberyl-CoA. 3-Oxo-5,6-dehydrosuberyl-CoA semialdehyde + NADP+ + H2O <=> 3-Oxo-5,6-dehydrosuberyl-CoA + NADPH + H+ (R09820, EC 1.2.1.91). Catalysed by oxepin-CoA hydrolase / 3-oxo-5,6-dehydrosuberyl-CoA semialdehyde dehydrogenase: paaN.
6) 3-Oxo-5,6-dehydrosuberyl-CoA <=> 5-Carboxy-2-pentenoyl-CoA. 3-Oxo-5,6-dehydrosuberyl-CoA + CoA <=> 5-Carboxy-2-pentenoyl-CoA + Acetyl-CoA (R09839, EC 2.3.1.223). Catalysed by 2-(1,2-epoxy-1,2-dihydrophenyl)acetyl-CoA isomerase: POS17_2707, paaB.
7) 5-Carboxy-2-pentenoyl-CoA <=> (3S)-3-Hydroxyadipyl-CoA. 5-Carboxy-2-pentenoyl-CoA + H2O <=> (3S)-3-Hydroxyadipyl-CoA (R06942, EC 4.2.1.17). Catalysed by enoyl-CoA hydratase: POS17_3069, POS17_3132; 3-hydroxyacyl-CoA dehydrogenase / enoyl-CoA hydratase / 3-hydroxybutyryl-CoA epimerase: POS17_1846; 3-hydroxyacyl-CoA dehydrogenase / enoyl-CoA hydratase / 3-hydroxybutyryl-CoA epimerase / enoyl-CoA isomerase: fadB.
8) (3S)-3-Hydroxyadipyl-CoA <=> 3-Oxoadipyl-CoA. (3S)-3-Hydroxyadipyl-CoA + NAD+ <=> 3-Oxoadipyl-CoA + NADH + H+ (R06941, EC 1.1.1.157, 1.1.1.35). Catalysed by 3-hydroxybutyryl-CoA dehydrogenase: POS17_2109, paaC (POS17_3134); 3-hydroxyacyl-CoA dehydrogenase / enoyl-CoA hydratase / 3-hydroxybutyryl-CoA epimerase: POS17_1846; 3-hydroxyacyl-CoA dehydrogenase / enoyl-CoA hydratase / 3-hydroxybutyryl-CoA epimerase / enoyl-CoA isomerase: fadB.
9) 3-Oxoadipyl-CoA <=> Succinyl-CoA. Succinyl-CoA + Acetyl-CoA <=> CoA + 3-Oxoadipyl-CoA (R00829, EC 2.3.1.16). Catalysed by acetyl-CoA acyltransferase: fadA, POS17_4406.

Reaction sequence 79 (genes listed for only part of it)
1) D-Glyceraldehyde 3-phosphate + Pyruvate <=> 1-Deoxy-D-xylulose 5-phosphate. Pyruvate + D-Glyceraldehyde 3-phosphate <=> 1-Deoxy-D-xylulose 5-phosphate + CO2 (R05636, EC 2.2.1.7). Catalysed by 1-deoxy-D-xylulose-5-phosphate synthase: POS17_5457.
2) 1-Deoxy-D-xylulose 5-phosphate <=> 2-C-Methyl-D-erythritol 4-phosphate. 2-C-Methyl-D-erythritol 4-phosphate + NADP+ <=> 1-Deoxy-D-xylulose 5-phosphate + NADPH + H+ (R05688, EC 1.1.1.267). Catalysed by 1-deoxy-D-xylulose-5-phosphate reductoisomerase: dxr (POS17_1186).
3) 2-C-Methyl-D-erythritol 4-phosphate <=> 4-(Cytidine 5'-diphospho)-2-C-methyl-D-erythritol. 2-C-Methyl-D-erythritol 4-phosphate + CTP <=> 4-(Cytidine 5'-diphospho)-2-C-methyl-D-erythritol + Diphosphate (R05633, EC 2.7.7.60). Catalysed by 2-C-methyl-D-erythritol 4-phosphate cytidylyltransferase: ispD (POS17_1203).
4) 4-(Cytidine 5'-diphospho)-2-C-methyl-D-erythritol <=> 2-Phospho-4-(cytidine 5'-diphospho)-2-C-methyl-D-erythritol. 4-(Cytidine 5'-diphospho)-2-C-methyl-D-erythritol + ATP <=> 2-Phospho-4-(cytidine 5'-diphospho)-2-C-methyl-D-erythritol + ADP (R05634, EC 2.7.1.148). Catalysed by 4-diphosphocytidyl-2-C-methyl-D-erythritol kinase: ipk (POS17_5126).
5) 2-Phospho-4-(cytidine 5'-diphospho)-2-C-methyl-D-erythritol <=> 2-C-Methyl-D-erythritol 2,4-cyclodiphosphate. 2-Phospho-4-(cytidine 5'-diphospho)-2-C-methyl-D-erythritol <=> 2-C-Methyl-D-erythritol 2,4-cyclodiphosphate + CMP (R05637, EC 4.6.1.12). Catalysed by 2-C-methyl-D-erythritol 2,4-cyclodiphosphate synthase: ispF (POS17_1207).
6) 2-C-Methyl-D-erythritol 2,4-cyclodiphosphate <=> 1-Hydroxy-2-methyl-2-butenyl 4-diphosphate. 2-C-Methyl-D-erythritol 2,4-cyclodiphosphate + 2 Reduced ferredoxin <=> 1-Hydroxy-2-methyl-2-butenyl 4-diphosphate + H2O + 2 Oxidized ferredoxin (R08689, EC 1.17.7.1). Catalysed by (E)-4-hydroxy-3-methylbut-2-enyl-diphosphate synthase: ispG (POS17_4933). Alternatively: 1-Hydroxy-2-methyl-2-butenyl 4-diphosphate + H2O + Oxidized flavodoxin <=> 2-C-Methyl-D-erythritol 2,4-cyclodiphosphate + Reduced flavodoxin (R10859, EC 1.17.7.3). Catalysed by (E)-4-hydroxy-3-methylbut-2-enyl-diphosphate synthase: ispG.
7) 1-Hydroxy-2-methyl-2-butenyl 4-diphosphate <=> Isopentenyl diphosphate. 1-Hydroxy-2-methyl-2-butenyl 4-diphosphate + 2 Reduced ferredoxin + 2 H+ <=> Isopentenyl diphosphate + 2 Oxidized ferredoxin + H2O (R05884, EC 1.17.7.4). Catalysed by 4-hydroxy-3-methylbut-2-en-1-yl diphosphate reductase: ispH (POS17_5281).
8) Isopentenyl diphosphate <=> Dimethylallyl diphosphate. Reaction R01123. No gene is listed for this step.

Reaction sequence 80 (genes listed for only part of it)
1) L-Lysine <=> D-Lysine (R00460, EC 5.1.1.10). Catalysed by amino-acid racemase: POS17_3230.
2) D-Lysine <=> 6-Amino-2-oxohexanoate (R13034). Catalysed by D-lysine oxidase: POS17_2146.
3) 6-Amino-2-oxohexanoate <=> Delta1-Piperideine-2-carboxylate. 6-Amino-2-oxohexanoate <=> Delta1-Piperideine-2-carboxylate + H2O (R04175). Non-enzymatic.
4) Delta1-Piperideine-2-carboxylate <=> L-Pipecolate. L-Pipecolate + NADP+ <=> Delta1-Piperideine-2-carboxylate + NADPH + H+ (R02203, EC 1.5.1.21). Catalysed by delta1-piperideine-2-carboxylate reductase: POS17_1439, POS17_2151, POS17_3175.
5) L-Pipecolate <=> (S)-2,3,4,5-Tetrahydropyridine-2-carboxylate. (S)-2,3,4,5-Tetrahydropyridine-2-carboxylate <=> L-Pipecolate (R08414). Catalysed by L-pipecolate oxidase: POS17_0589.
6) (S)-2,3,4,5-Tetrahydropyridine-2-carboxylate <=> L-2-Aminoadipate 6-semialdehyde. Reaction R02317. No gene is listed for this step.
7) L-2-Aminoadipate 6-semialdehyde <=> L-2-Aminoadipate (R13037). Catalysed by L-aminoadipate-semialdehyde dehydrogenase: POS17_0588.
8) L-2-Aminoadipate <=> 2-Oxoadipate. L-2-Aminoadipate + 2-Oxoglutarate <=> 2-Oxoadipate + L-Glutamate (R01939, EC 2.6.1.39). Catalysed by 2-aminoadipate transaminase: POS17_4439; 2-aminoadipate transaminase: POS17_4978.
9) 2-Oxoadipate <=> (R)-2-Hydroxyglutarate. 2-Oxoadipate + Oxygen <=> (R)-2-Hydroxyglutarate + CO2 (R13011, EC 1.13.11.93). Catalysed by 2-oxoadipate dioxygenase/decarboxylase: POS17_2209.
10) (R)-2-Hydroxyglutarate <=> 2-Oxoglutarate (R13036, EC 1.1.-.-). Catalysed by (R)-2-hydroxyglutarate dehydrogenase: POS17_2837.
11) 2-Oxoglutarate <=> Succinate. Reaction R12216. No gene is listed for this step.

Reaction sequence 81 (genes listed for only part of it)
1) L-Methionine <=> S-Adenosyl-L-methionine. Orthophosphate + Diphosphate + S-Adenosyl-L-methionine <=> ATP + L-Methionine + H2O (R00177, EC 2.5.1.6). Catalysed by S-adenosylmethionine synthetase: POS17_5724.
2) S-Adenosyl-L-methionine <=> S-Adenosylmethioninamine. S-Adenosyl-L-methionine + H+ <=> S-Adenosylmethioninamine + CO2 (R00178, EC 4.1.1.50). Catalysed by S-adenosylmethionine decarboxylase: speH (POS17_3708).
3) S-Adenosylmethioninamine <=> 5'-Methylthioadenosine. Reaction R01920. No gene is listed for this step.
4) 5'-Methylthioadenosine <=> 5-Methylthio-D-ribose. Reaction R01401. No gene is listed for this step.
5) 5-Methylthio-D-ribose <=> S-Methyl-5-thio-D-ribose 1-phosphate. Reaction R04143. No gene is listed for this step.
  Alternative to steps 4-5: 5'-Methylthioadenosine <=> S-Methyl-5-thio-D-ribose 1-phosphate. 5'-Methylthioadenosine + Orthophosphate <=> Adenine + S-Methyl-5-thio-D-ribose 1-phosphate (R01402, EC 2.4.2.28). Catalysed by purine-nucleoside/S-methyl-5'-thioadenosine phosphorylase / adenosine deaminase: PFL_5190, POS17_5269.
6) S-Methyl-5-thio-D-ribose 1-phosphate <=> S-Methyl-5-thio-D-ribulose 1-phosphate (R04420, EC 5.3.1.23). Catalysed by methylthioribose-1-phosphate isomerase: mtnA (POS17_4391).
7) S-Methyl-5-thio-D-ribulose 1-phosphate <=> 2,3-Diketo-5-methylthiopentyl-1-phosphate. Reaction R07392. No gene is listed for this step.
8) 2,3-Diketo-5-methylthiopentyl-1-phosphate <=> 2-Hydroxy-3-keto-5-methylthiopentenyl-1-phosphate. Reaction R07393. No gene is listed for this step.
9) 2-Hydroxy-3-keto-5-methylthiopentenyl-1-phosphate <=> 1,2-Dihydroxy-5-(methylthio)pent-1-en-3-one. 2-Hydroxy-3-keto-5-methylthiopentenyl-1-phosphate + H2O <=> 1,2-Dihydroxy-5-(methylthio)pent-1-en-3-one + Orthophosphate (R07394, EC 3.1.3.87). Catalysed by 2-hydroxy-3-keto-5-methylthiopentenyl-1-phosphate phosphatase: POS17_4859.
10) 1,2-Dihydroxy-5-(methylthio)pent-1-en-3-one <=> 4-Methylthio-2-oxobutanoic acid. 1,2-Dihydroxy-5-(methylthio)pent-1-en-3-one + Oxygen <=> 4-Methylthio-2-oxobutanoic acid + Formate (R07364, EC 1.13.11.54). Catalysed by 1,2-dihydroxy-3-keto-5-methylthiopentene dioxygenase: POS17_4427.
11) 4-Methylthio-2-oxobutanoic acid <=> L-Methionine. 4-Methylthio-2-oxobutanoic acid + L-Glutamate <=> L-Methionine + 2-Oxoglutarate (R07396, EC 2.6.1.57). Catalysed by aromatic-amino-acid transaminase: POS17_2015.

Reaction sequence 82 (genes listed for only part of it)
1) L-Tryptophan <=> L-Formylkynurenine. L-Tryptophan + Oxygen <=> L-Formylkynurenine (R00678, EC 1.13.11.11). Catalysed by tryptophan 2,3-dioxygenase: POS17_0742.
2) L-Formylkynurenine <=> L-Kynurenine. L-Formylkynurenine + H2O <=> Formate + L-Kynurenine (R01959, EC 3.5.1.9). Catalysed by arylformamidase: kynB (POS17_0741).
3) L-Kynurenine <=> 3-Hydroxy-L-kynurenine. Reaction R01960. No gene is listed for this step.
4) 3-Hydroxy-L-kynurenine <=> 3-Hydroxyanthranilate. 3-Hydroxy-L-kynurenine + H2O <=> 3-Hydroxyanthranilate + L-Alanine (R02668, EC 3.7.1.3). Catalysed by kynureninase: POS17_0751, POS17_2251.
5) 3-Hydroxyanthranilate <=> 2-Amino-3-carboxymuconate semialdehyde. 3-Hydroxyanthranilate + Oxygen <=> 2-Amino-3-carboxymuconate semialdehyde (R02665, EC 1.13.11.6). Catalysed by 3-hydroxyanthranilate 3,4-dioxygenase: POS17_2258.
6) 2-Amino-3-carboxymuconate semialdehyde <=> Quinolinate. Quinolinate + H2O <=> 2-Amino-3-carboxymuconate semialdehyde (R04293). Non-enzymatic.
7) Quinolinate <=> Nicotinate D-ribonucleotide. Reaction R03348 (POS17_0851), as in step 3 of reaction sequence 38.
8) Nicotinate D-ribonucleotide <=> Deamino-NAD+. Reaction R03005 (POS17_2461, nadD), as in step 4 of reaction sequence 38.
9) Deamino-NAD+ <=> NAD+. Reaction R00189 (nadE, nadE_1), as in step 5 of reaction sequence 38.

Reaction sequence 83 (genes listed for only part of it)
1) Sulfur-carrier protein <=> Adenylyl-[sulfur-carrier protein]. Reaction R07459. No gene is listed for this step.
2) Adenylyl-[sulfur-carrier protein] <=> Thiocarboxy-[sulfur-carrier protein]. [Enzyme]-S-sulfanylcysteine + Adenylyl-[sulfur-carrier protein] + Reduced acceptor <=> AMP + Thiocarboxy-[sulfur-carrier protein] + [Enzyme]-cysteine + Acceptor (R07461, EC 2.8.1.4). Catalysed by tRNA uracil 4-sulfurtransferase: POS17_0378.
3) New starting compound: Glycine <=> Iminoglycine. Glycine + Oxygen <=> Iminoglycine + Hydrogen peroxide (R07463, EC 1.4.3.19). Catalysed by glycine oxidase: POS17_5274.
4) 1-Deoxy-D-xylulose 5-phosphate + Iminoglycine + Thiocarboxy-[sulfur-carrier protein] <=> 2-[(2R,5Z)-2-Carboxy-4-methylthiazol-5(2H)-ylidene]ethyl phosphate. 1-Deoxy-D-xylulose 5-phosphate + Iminoglycine + Thiocarboxy-[sulfur-carrier protein] <=> 2-[(2R,5Z)-2-Carboxy-4-methylthiazol-5(2H)-ylidene]ethyl phosphate + Sulfur-carrier protein + 2 H2O (R10247, EC 2.8.1.10). Catalysed by thiazole synthase: thiG (POS17_5796).
5) 2-[(2R,5Z)-2-Carboxy-4-methylthiazol-5(2H)-ylidene]ethyl phosphate <=> 2-(2-Carboxy-4-methylthiazol-5-yl)ethyl phosphate. Reaction R09977. No gene is listed for this step.
6) New starting compound: Aminoimidazole ribotide <=> 4-Amino-2-methyl-5-(phosphooxymethyl)pyrimidine. Aminoimidazole ribotide + S-Adenosyl-L-methionine <=> 4-Amino-2-methyl-5-(phosphooxymethyl)pyrimidine + 5'-Deoxyadenosine + L-Methionine + Formate + CO (R03472, EC 4.1.99.17). Catalysed by phosphomethylpyrimidine synthase: POS17_0531.
7) 4-Amino-2-methyl-5-(phosphooxymethyl)pyrimidine <=> 4-Amino-5-hydroxymethyl-2-methylpyrimidine diphosphate. ATP + 4-Amino-2-methyl-5-(phosphooxymethyl)pyrimidine <=> ADP + 4-Amino-5-hydroxymethyl-2-methylpyrimidine diphosphate (R04509, EC 2.7.4.7). Catalysed by hydroxymethylpyrimidine/phosphomethylpyrimidine kinase: POS17_5385.
8) 4-Amino-5-hydroxymethyl-2-methylpyrimidine diphosphate + 2-(2-Carboxy-4-methylthiazol-5-yl)ethyl phosphate <=> Thiamin monophosphate. 4-Amino-5-hydroxymethyl-2-methylpyrimidine diphosphate + 2-(2-Carboxy-4-methylthiazol-5-yl)ethyl phosphate <=> Thiamin monophosphate + Diphosphate + CO2 (R10712, EC 2.5.1.3). Catalysed by thiamine-phosphate pyrophosphorylase: thiE (POS17_5386).
9) Thiamin monophosphate <=> Thiamin diphosphate. ATP + Thiamin monophosphate <=> ADP + Thiamin diphosphate (R00617, EC 2.7.4.16). Catalysed by thiamine-monophosphate kinase: POS17_5466.

Reaction sequence 84
1) L-Glutamine <=> Carbamoyl phosphate. 2 ATP + L-Glutamine + HCO3- + H2O <=> 2 ADP + Orthophosphate + L-Glutamate + Carbamoyl phosphate (R00575, EC 6.3.5.5). Catalysed by carbamoyl-phosphate synthase large subunit: carB (POS17_0832); carbamoyl-phosphate synthase small subunit: carA (POS17_0831).
2) Carbamoyl phosphate <=> N-Carbamoyl-L-aspartate. Carbamoyl phosphate + L-Aspartate <=> Orthophosphate + N-Carbamoyl-L-aspartate (R01397, EC 2.1.3.2). Catalysed by aspartate carbamoyltransferase catalytic subunit: pyrB (POS17_5779).
3) N-Carbamoyl-L-aspartate <=> (S)-Dihydroorotate. (S)-Dihydroorotate + H2O <=> N-Carbamoyl-L-aspartate (R01993, EC 3.5.2.3). Catalysed by dihydroorotase: POS17_4831, pyrC (POS17_5780), POS17_6145.

This pathway is Metabolic pathways - Pseudomonas sp. Os17.
KEGG pathway psos01100
